Nitrogen metabolism in an organism or community that the file does not name
Subsystem of bin7.fa_assembly.RAST.mdl (vicru93/Community-scale-metabolic-modelling-in-AD), a genome-scale metabolic model of an organism or community that the file does not name. It holds 4 reactions and 8 genes.
The model file names no subsystems; reactions are grouped by the subsystem or pathway that their identifiers have in BiGG, VMH, KEGG or MetaCyc, so a group may be only a fragment of its pathway.

- NADH [cytosol] + H+ [cytosol] + 2 NO [extracellular space] -> H2O [cytosol] + NAD [cytosol] + Nitrous oxide [extracellular space]. nitrous-oxide:NAD+ oxidoreductase (EC 1.7.1.14), encoded by bin7.fa_assembly.RAST.CDS.1335_mRNA and bin7.fa_assembly.RAST.CDS.1335.
- H+ + H2CO3 <-> H2O + CO2 in the cytosol. carbonate hydro-lyase (carbon-dioxide-forming) (EC 4.2.1.1), encoded by bin7.fa_assembly.RAST.CDS.36_mRNA and bin7.fa_assembly.RAST.CDS.36 and bin7.fa_assembly.RAST.CDS.455 and bin7.fa_assembly.RAST.CDS.455_mRNA.
- H2O + NAD + NH3 <-> NADH + 2 H+ + Hydroxylamine in the cytosol. ammonia:NAD+ oxidoreductase (EC 1.7.99.1, 1.7.1.10), encoded by bin7.fa_assembly.RAST.CDS.800_mRNA and bin7.fa_assembly.RAST.CDS.800.
- 2 H+ + Carbamate -> CO2 + NH3 in the cytosol. carbamate hydro-lyase (EC 4.2.1.104, 3.5.1.110), no gene assigned.